output_orthofinder_from_IAI1 (PaulineGHG/aucomana): octanoyl-[acyl-carrier protein] biosynthesis (mitochondria, yeast)
Organism: an organism or community that the file does not name
8 reactions and 5 genes.

reaction | equation | compartment | EC | gene rule | PMID
RXN-9514: acetoacetyl-[acyl-carrier protein] reductase | an acetoacetyl-[acp] + NADPH + H+ -> a (3R)-3-hydroxybutanoyl-[acp] + NADP+ | cytosol | - | LF82_0608 | -
4.2.1.58-RXN: (3R)-3-hydroxybutanoyl-[acyl-carrier-protein] hydratase | a (3R)-3-hydroxybutanoyl-[acp] -> H2O + a (2E)-but-2-enoyl-[acp] | cytosol | - | LF82_0604 | -
RXN-9516: 3-oxo-hexanoyl-[acyl-carrier protein] synthase | a butanoyl-[acp] + a malonyl-[acp] + H+ -> a 3-oxohexanoyl-[acp] + CO2 + a soluble [acyl-carrier protein] | cytosol | - | (LF82_0607) or (LF82_0609) or (LF82_0605) | -
RXN-9518: 3-hydroxyhexanoyl-[acyl-carrier protein] reductase | a 3-oxohexanoyl-[acp] + NADPH + H+ -> a (3R)-3-hydroxyhexanoyl-[acp] + NADP+ | cytosol | - | LF82_0608 | -
RXN-9520: beta-hydroxydecanoyl thioester dehydrase | a (3R)-3-hydroxyhexanoyl-[acp] -> a (2E)-hex-2-enoyl-[acp] + H2O | cytosol | - | LF82_0604 | -
RXN-9523: 3-oxo-octanoyl-[acyl-carrier protein] synthase | a hexanoyl-[acp] + a malonyl-[acp] + H+ -> a 3-oxooctanoyl-[acp] + CO2 + a soluble [acyl-carrier protein] | cytosol | - | (LF82_0609) or (LF82_0607) or (LF82_0605) | -
RXN-9524: 3-oxo-octanoyl-[acyl-carrier protein] reductase | a 3-oxooctanoyl-[acp] + H+ + NADPH -> NADP+ + a (3R)-3-hydroxyoctanoyl-[acp] | cytosol | - | LF82_0608 | -
4.2.1.59-RXN: beta-hydroxydecanoyl thioester dehydrase | a (3R)-3-hydroxyoctanoyl-[acp] -> a (2E)-oct-2-enoyl-[acp] + H2O | cytosol | - | LF82_0604 | -

Genes: LF82_0604, LF82_0608, LF82_0607, LF82_0609, LF82_0605